Path2Models BMID000000140369: Amino sugar and nucleotide sugar metabolism
Organism: Photobacterium profundum SS9
37 reactions and 45 genes.
The model assigns no subsystems; reactions are grouped by the KEGG pathway of their KEGG reaction, so a group may be only a fragment of its pathway. Arrows are two-way because the pipeline did not curate directions.

1. D-mannose 6-phosphate 1,6-phosphomutase (MNXR4351_i), EC 5.4.2.8
   alpha-D-mannose 1-phosphate(2-) ⇌ D-mannopyranose 6-phosphate(2-)  (intracellular)
   Genes: PBPRB0614
   KEGG R01818

2. D-mannose-6-phosphate aldose-ketose-isomerase (MNXR35641_i), EC 5.3.1.8
   beta-D-fructofuranose 6-phosphate(2-) ⇌ D-mannopyranose 6-phosphate(2-)  (intracellular)
   Genes: PBPRA2716
   KEGG R00772, R01819

3. UDP-glucose 4-epimerase (MNXR55998_i), EC 5.1.3.2
   UDP-D-glucose(2-) ⇌ UDP-alpha-D-galactose  (intracellular)
   Genes: PBPRA2082 or PBPRB0983
   KEGG R00291

4. UDP-glucose:alpha-D-galactose-1-phosphate uridylyltransferase (MNXR56013_i), EC 2.7.7.12
   alpha-D-galactose 1-phosphate(2-) + UDP-D-glucose(2-) ⇌ alpha-D-glucose 1-phosphate(2-) + UDP-alpha-D-galactose  (intracellular)
   Genes: PBPRA2081
   KEGG R00955

5. alpha-D-Glucose 1-phosphate 1,6-phosphomutase (MNXR34277_i), EC 5.4.2.10, 5.4.2.2, 5.4.2.5, 5.4.2.6, 5.4.2.8
   alpha-D-glucose 6-phosphate(2-) ⇌ alpha-D-glucose 1-phosphate(2-)  (intracellular)
   Genes: PBPRA1040
   KEGG R00959

6. UTP:alpha-D-glucose-1-phosphate uridylyltransferase (MNXR37123_i), EC 2.7.7.9
   H(+) + diphosphate(3-) + UDP-D-glucose(2-) ⇌ H(+) + UTP (3-) + alpha-D-glucose 1-phosphate(2-)  (intracellular)
   Genes: PBPRA2642 or PBPRA2674
   KEGG R00289

7. ATP:alpha-D-glucose-1-phosphate adenylyltransferase (MNXR33815_i), EC 2.7.7.27
   H(+) + ATP + alpha-D-glucose 1-phosphate(2-) ⇌ diphosphate(3-) + ADP-D-glucose  (intracellular)
   Genes: PBPRB0405
   KEGG R00948

8. UTP:N-acetyl-alpha-D-glucosamine-1-phosphate uridylyltransferase (MNXR5200_i), EC 2.7.7.23
   H(+) + diphosphate(3-) + UDP-N-acetyl-alpha-D-glucosamine(2-) ⇌ H(+) + UTP (3-) + N-acetyl-alpha-D-glucosamine 1-phosphate(2-)  (intracellular)
   Genes: PBPRA3601
   KEGG R00416

9. Acetyl-CoA:D-glucosamine-1-phosphate N-acetyltransferase (MNXR2417_i), EC 2.3.1.157
   H(+) + CoA + N-acetyl-alpha-D-glucosamine 1-phosphate(2-) ⇌ acetyl-CoA(4-) + alpha-D-glucosamine 1-phosphate(1-)  (intracellular)
   Genes: PBPRA3601
   KEGG R05332

10. acetyl-CoA:D-glucosamine-6-phosphate N-acetyltransferase (MNXR375_i), EC 2.3.1.4
   H(+) + CoA + N-acetyl-D-glucosamine 6-phosphate ⇌ acetyl-CoA(4-) + 2-ammonio-2-deoxy-D-glucopyranose 6-phosphate(1-)  (intracellular)
   Genes: PBPRA1030 or PBPRB0765
   KEGG R02058

11. L-glutamine:D-fructose-6-phosphate isomerase (deaminating) (MNXR37162_i), EC 2.6.1.16
   L-glutamine zwitterion + beta-D-fructofuranose 6-phosphate(2-) ⇌ 2-ammonio-2-deoxy-D-glucopyranose 6-phosphate(1-) + L-glutamate  (intracellular)
   Genes: PBPRA3599 or PBPRA1031 or PBPRA1859 or PBPRB0360
   KEGG R00768

12. D-glucosamine-6-phosphate aminohydrolase (ketol isomerizing) (MNXR37125_i), EC 3.5.99.6
   H2O + 2-ammonio-2-deoxy-D-glucopyranose 6-phosphate(1-) ⇌ NH4(+) + beta-D-fructofuranose 6-phosphate(2-)  (intracellular)
   Genes: PBPRA1031 or PBPRB0360 or PBPRA1859 or PBPRA3599
   KEGG R00765

13. alpha-D-Glucose 6-phosphate ketol-isomerase (MNXR35757_i), EC 5.3.1.9
   beta-D-fructofuranose 6-phosphate(2-) ⇌ alpha-D-glucose 6-phosphate(2-)  (intracellular)
   Genes: PBPRA3328
   KEGG R02740

14. Protein-N(pai)-phosphohistidine:sugar N(pai)-phosphotransferase (MNXR15133_i), EC 2.7.1.69
   2 H(+) + alpha-D-glucose 6-phosphate(2-) + Protein histidine ⇌ D-glucopyranose + Protein N(pi)-phospho-L-histidine  (intracellular)
   Genes: PBPRA0861 or PBPRA1203 or PBPRA1760 or PBPRB1584
   KEGG R02738

15. Protein-N(pai)-phosphohistidine:sugar N(pai)-phosphotransferase (MNXR18215_i), EC 2.7.1.69
   2 H(+) + N-acetyl-beta-muramate 6-phosphate + Protein histidine ⇌ N-acetylmuramate + Protein N(pi)-phospho-L-histidine  (intracellular)
   Genes: PBPRA0861
   KEGG R08559

16. Protein-N(pai)-phosphohistidine:sugar N(pai)-phosphotransferase (MNXR15961_i), EC 2.7.1.69
   2 H(+) + N-acetyl-D-glucosamine 6-phosphate + Protein histidine ⇌ N-acetyl-D-glucosamine + Protein N(pi)-phospho-L-histidine  (intracellular)
   Genes: PBPRA1032 or PBPRB0263
   KEGG R05199

17. D-Mannitol:NAD+ 2-oxidoreductase (MNXR376_i), EC 2.7.1.59
   H(+) + N-acetyl-D-glucosamine 6-phosphate + ADP ⇌ N-acetyl-D-glucosamine + ATP  (intracellular)
   Genes: PBPRA1747
   KEGG R01201

18. chitobiose N-acetylglucosaminohydrolase (MNXR5635_i), EC 3.2.1.52
   N,N'-diacetylchitobiose + H2O ⇌ 2 N-acetyl-D-glucosamine  (intracellular)
   Genes: PBPRA0518 or PBPRA1033 or PBPRA1268 or PBPRB0828
   KEGG R00022, R06141

19. D-Mannitol:NAD+ 2-oxidoreductase (MNXR35573_i), EC 3.2.1.14
   H2O + chitin ⇌ N-acetyl-D-glucosamine + chitin  (intracellular)
   Genes: PBPRA2198 or PBPRA2199 or PBPRB0541
   KEGG R01206, R06081

20. [1,4-(N-Acetyl-beta-D-glucosaminyl)]n glycanohydrolase (MNXR35709_i), EC 3.2.1.14
   H2O + chitin ⇌ N-acetyl-D-glucosaminide + chitin  (intracellular)
   Genes: PBPRA2198 or PBPRA2199 or PBPRB0541
   KEGG R02334, R06082

21. N-Acetyl-D-glucosamine-6-phosphate amidohydrolase (MNXR542_i), EC 3.5.1.25
   H2O + N-acetyl-D-glucosamine 6-phosphate ⇌ acetate + 2-ammonio-2-deoxy-D-glucopyranose 6-phosphate(1-)  (intracellular)
   Genes: PBPRA1030 or PBPRB0765
   KEGG R02059

22. D-Glucosamine 1-phosphate 1,6-phosphomutase (MNXR4183_i), EC 5.4.2.10, 5.4.2.2
   alpha-D-glucosamine 1-phosphate(1-) ⇌ 2-ammonio-2-deoxy-D-glucopyranose 6-phosphate(1-)  (intracellular)
   Genes: PBPRA0606
   KEGG R02060

23. UTP:alpha-D-galactose-1-phosphate uridylyltransferase (MNXR55540_i), EC 2.7.7.10
   H(+) + diphosphate(3-) + UDP-alpha-D-galactose ⇌ H(+) + UTP (3-) + alpha-D-galactose 1-phosphate(2-)  (intracellular)
   Genes: PBPRA2081
   KEGG R00502

24. ATP:D-galactose 1-phosphotransferase (MNXR32659_i), EC 2.7.1.6
   H(+) + alpha-D-galactose 1-phosphate(2-) + ADP ⇌ ATP + D-galactopyranose  (intracellular)
   Genes: PBPRA2080
   KEGG R01092

25. CTP:N-acetylneuraminate cytidylyltransferase (MNXR1223_i), EC 2.7.7.43
   H(+) + diphosphate(3-) + CMP-N-acetyl-beta-neuraminate ⇌ N-acetylneuraminate + CTP(3-)  (intracellular)
   Genes: PBPRA2709
   KEGG R01117

26. phosphoenolpyruvate:N-acetyl-D-mannosamine C-(1-carboxyvinyl)transferase (phosphate-hydrolysing, 2-carboxy-2-oxoethyl-forming) (MNXR59284_i), EC 2.5.1.56, 4.1.3.19
   H2O + N-acetyl-alpha-D-mannosamine + phosphoenolpyruvate ⇌ N-acetylneuraminate + phosphate  (intracellular)
   Genes: PBPRA2707
   KEGG R01804

27. D-Mannitol:NAD+ 2-oxidoreductase (MNXR54958_i), EC 4.1.3.3
   pyruvate + N-acetyl-alpha-D-mannosamine ⇌ N-acetylneuraminate  (intracellular)
   Genes: PBPRA2287
   KEGG R01811

28. CTP:N-glycoloylneuraminate cytidylyltransferase (MNXR15600_i), EC 2.7.7.43
   H(+) + diphosphate(3-) + CMP-N-glycoloyl-beta-neuraminate(2-) ⇌ N-glycoloylneuraminate + CTP(3-)  (intracellular)
   Genes: PBPRA2709
   KEGG R04215

29. UDP-glucuronate 4-epimerase (MNXR5459_i), EC 5.1.3.6
   UDP-alpha-D-galacturonate ⇌ UDP-alpha-D-glucuronate(3-)  (intracellular)
   Genes: PBPRA0207 or PBPRA2676
   KEGG R01385

30. UDP-glucose:NAD+ 6-oxidoreductase (MNXR24865_i), EC 1.1.1.22
   H2O + UDP-D-glucose(2-) + 2 NAD(+) ⇌ 3 H(+) + 2 NADH(2-) + UDP-alpha-D-glucuronate(3-)  (intracellular)
   Genes: PBPRA2657 or PBPRA2675
   KEGG R00286

31. UDP-N-acetylmuramate:NADP+ oxidoreductase (MNXR56251_i), EC 1.1.1.158
   H(+) + NADH(2-) + UDP-N-acetyl-3-O-(1-carboxylatovinyl)-alpha-D-glucosamine ⇌ UDP-N-acetyl-alpha-D-muramate + NAD(+)  (intracellular)
   Genes: PBPRA3446
   KEGG R03191

32. UDP-N-acetylmuramate:NADP+ oxidoreductase (MNXR55988_i), EC 1.1.1.158
   H(+) + UDP-N-acetyl-3-O-(1-carboxylatovinyl)-alpha-D-glucosamine + NADPH ⇌ NADP(+) + UDP-N-acetyl-alpha-D-muramate  (intracellular)
   Genes: PBPRA3446
   KEGG R03192

33. Phosphoenolpyruvate:UDP-N-acetyl-D-glucosamine 1-carboxyvinyl-transferase (MNXR55980_i), EC 2.5.1.7
   UDP-N-acetyl-alpha-D-glucosamine(2-) + phosphoenolpyruvate ⇌ UDP-N-acetyl-3-O-(1-carboxylatovinyl)-alpha-D-glucosamine + phosphate  (intracellular)
   Genes: PBPRA3242
   KEGG R00660

34. N-Acetyl-D-glucosamine 6-phosphate 2-epimerase (MNXR55038_i), EC 5.1.3.9
   N-acetyl-D-glucosamine 6-phosphate ⇌ N-acetyl-D-mannosamine-6-phosphate  (intracellular)
   Genes: PBPRA2285
   KEGG R02087

35. ATP:N-acyl-D-mannosamine 6-phosphotransferase (MNXR55039_i), EC 2.7.1.59, 2.7.1.60
   H(+) + N-acetyl-D-mannosamine-6-phosphate + ADP ⇌ ATP + N-acetyl-alpha-D-mannosamine  (intracellular)
   Genes: PBPRA2284
   KEGG R02705

36. phosphoenolpyruvate:N-acetyl-D-mannosamine-6-phosphate C-(1-carboxyvinyl)transferase (phosphate-hydrolysing, 2-carboxy-2-oxoethyl-forming) (MNXR54955_i), EC 2.5.1.56, 2.5.1.57
   N-acetyl-D-mannosamine-6-phosphate + H2O + phosphoenolpyruvate ⇌ N-acetylneuraminate-9-phosphate + phosphate  (intracellular)
   Genes: PBPRA2707
   KEGG R04435

37. N-acetylmuramate 6-phosphate hydro-lyase (N-acetyl-D-glucosamine 6-phosphate forming) (MNXR393_i), EC 4.2.1.126
   (R)-lactate + N-acetyl-D-glucosamine 6-phosphate ⇌ N-acetyl-beta-muramate 6-phosphate + H2O  (intracellular)
   Genes: PBPRB0267
   KEGG R08555

Genes: PBPRA0861, PBPRA1203, PBPRA1760, PBPRB1584, PBPRA3328, PBPRA1040, PBPRA2642, PBPRA2674, PBPRA2657, PBPRA2675, PBPRA2716, PBPRB0614, PBPRA2082, PBPRB0983, PBPRA2081, PBPRA2080, PBPRA3599, PBPRA1031, PBPRA1859, PBPRB0360, PBPRA0207, PBPRA2676, PBPRB0405, PBPRA1747, PBPRA3601, PBPRA2284, PBPRA2709, PBPRA1030, PBPRB0765, PBPRA0606, PBPRA3242, PBPRA3446, PBPRA2707, PBPRA2285, PBPRB0267, PBPRA0518, PBPRA1033, PBPRA1268, PBPRB0828, PBPRA2198, PBPRA2199, PBPRB0541, PBPRA2287, PBPRA1032, PBPRB0263